Reactions with no subsystem in Bacillus atrophaeus 1013 2
Subsystem of AGORA2 Bacillus atrophaeus 1013 2, a genome-scale metabolic model of Bacillus atrophaeus 1013 2, version 2.01. It holds 27 reactions and 48 genes.

- ADP [cytosol] + 4 H+ [extracellular space] + phosphate [cytosol] → ATP [cytosol] + H2O [cytosol] + 3 H+ [cytosol]. ATP synthase (four protons for one ATP) (EC 3.6.3.14), encoded by BATR132_RS06000 and BATR132_RS06005 and unknown genes and BATR132_RS06015 and unknown gene and BATR132_RS06020 and BATR132_RS05980 and BATR132_RS06010.
- 2 H+ [cytosol] + 0.5 O2 [cytosol] + Ubiquinol-8 [cytosol] → H2O [cytosol] + 2 H+ [extracellular space] + Ubiquinone-8 [cytosol]. cytochrome oxidase bd (ubiquinol-8: 2 protons) (EC 1.10.3.14), encoded by 723889.3.1643_17.peg or 723889.3.1644_19.peg or 723889.3.3132_19.peg or 723889.3.3133_17.peg.
- 4 H+ [cytosol] + Menaquinol 7 [cytosol] + 0.5 O2 [cytosol] → H2O [cytosol] + 4 H+ [extracellular space] + Menaquinone 7 [cytosol]. menaquinol oxidase (7:2 protons) (EC 1.10.3.12), encoded by BATR132_RS05395 and BATR132_RS05405 and BATR132_RS05410 and BATR132_RS05400.
- 2 Ferricytochrome c [cytosol] + H+ [cytosol] + Menaquinol 7 [cytosol] ⇌ 2 Ferrocytochrome C [cytosol] + 3 H+ [extracellular space] + Menaquinone 7 [cytosol]. Cytochrome-c reductase (menaquinol 7: 3 protons) (EC 1.10.2.2), encoded by BATR132_RS02350 and BATR132_RS02340 and BATR132_RS02345.
- 2 Ferrocytochrome C + 2 H+ + 0.5 O2 → 2 Ferricytochrome c + H2O in the cytosol. cytochrome-c oxidase (2 protons) (EC 1.9.3.1), encoded by BATR132_RS12055 or BATR132_RS12070 or BATR132_RS12060 or BATR132_RS12065.
- 2 Ferrocytochrome C [cytosol] + 6 H+ [cytosol] + 0.5 O2 [cytosol] → 2 Ferricytochrome c [cytosol] + H2O [cytosol] + 4 H+ [extracellular space]. cytochrome-c oxidase (H+/e- = 2) (EC 1.9.3.1), encoded by BATR132_RS12055 and BATR132_RS12065 and BATR132_RS12060 and BATR132_RS12070.
- Reduced FMN + Isethionic acid + O2 → FMN + glycolaldehyde + H2O + H+ + Sulfite in the cytosol. FMNH2-dependent monooxygenase (EC 1.14.14.5), encoded by BATR132_RS04820 or WP_013390448.1.
- Reduced FMN + methanesulfonate + O2 → formaldehyde + FMN + H2O + H+ + Sulfite in the cytosol. FMNH2-dependent monooxygenase (methanesulfonate) (EC 1.14.14.34, 1.14.14.5, 1.14.14.), encoded by WP_013390448.1 or BATR132_RS04820.
- ethanesulfonate + Reduced FMN + O2 → Acetaldehyde + FMN + H2O + H+ + Sulfite in the cytosol. FMNH2-dependent monooxygenase (ethanesulfonate), encoded by WP_013390448.1 or BATR132_RS04820.
- butanesulfonate + Reduced FMN + O2 → Butanal + FMN + H2O + H+ + Sulfite in the cytosol. FMNH2-dependent monooxygenase (butanesulfonate) (EC 1.14.14.5), encoded by BATR132_RS04820 or WP_013390448.1.
- Reduced FMN + hexanesulfonate + O2 → FMN + H2O + H+ + hexanal + Sulfite in the cytosol. FMN-dependent monooxygenase (hexanesulfonate), encoded by BATR132_RS04820 or WP_013390448.1.
- Reduced FMN + O2 + sulfoacetate → FMN + glyoxylate + H2O + H+ + Sulfite in the cytosol. FMNH2-dependent monooxygenase (sulfoacetate), encoded by BATR132_RS04820 or WP_013390448.1.
- 2 Fe2+ + H+ + NAD+ ⇌ 2 Fe3+ + NADH in the cytosol. Fe2 NAD oxidoreductase, encoded by BATR132_RS14775 or BATR132_RS09485.
- 0.0030965 10-Formyltetrahydrofolate + 0.0030965 2-Demethylmenaquinone 8 + 0.0030965 5-Methyltetrahydrofolate + 0.0030965 acyl carrier protein + 0.025011 Peptidoglycan polymer (n subunits) + 0.0030965 Adenosylcobalamin + 0.42793 L-alanine + 0.0030965 S-Adenosyl-L-methionine + 0.2467 L-arginine + 0.20083 L-asparagine + 0.20083 L-aspartate + 40.1102 ATP + 0.0030965 calcium(2+) + 0.0030965 Chloride + 0.010648 cardiolipin (tetraoctadecanoyl, n-C18:0) + 0.010648 cardiolipin (14-methyl-hexadecanoyl, anteiso-C17) + 0.010648 cardiolipin (15-methyl-hexadecanoyl, iso-C17) + 0.0030965 CoA + 0.0030965 Co2+ + 0.084104 CTP + 0.0030965 Cu2+ + 0.076147 L-cysteine + 0.018233 dATP + 0.013811 dCTP + 0.013811 dGTP + DNA replication + 0.018233 dTTP + 0.0030965 FAD + 0.0030965 Fe2+ + 0.0030965 Fe3+ + 0.21909 L-glutamine + 0.21909 L-glutamate + 0.50987 Glycine + 0.001806 glycerol teichoic acid (n=45), linked, unsubstituted + 0.001806 glycerol teichoic acid (n=45), linked, D-ala substituted + 0.001806 glycerol teichoic acid (n=45), linked, glucose substituted + 0.0030965 Reduced glutathione + 0.13541 GTP + 35.5403 H2O + 0.079264 L-histidine + 0.2418 L-isoleucine + 0.0030965 potassium + 0.37539 L-leucine + 0.28544 L-lysine + 0.1278 L-methionine + 0.0030965 magnesium + 0.0030965 Mn2+ + 0.0030965 Menaquinone 8 + 0.0030965 NAD+ + 0.0030965 NADP+ + 0.010648 phosphatidylethanolamine (dioctadecanoyl, n-C18:0) + 0.010648 Phosphatidylethanolamine (14-methyl-hexadecanoyl, anteiso-C17) + 0.010648 Phosphatidylethanolamine (15-methyl-hexadecanoyl, iso-C17) + 0.010648 Phosphatidylglycerol (dioctadecanoyl, n-C18:0) + 0.010648 Phosphatidylglycerol (14-methyl-hexadecanoyl, anteiso-C17) + 0.010648 Phosphatidylglycerol (15-methyl-hexadecanoyl, iso-C17) + 0.15452 L-phenylalanine + 0.0030965 Protoheme + 0.18435 L-proline + Protein biosynthesis + 0.0030965 Putrescine + 0.0030965 Pyridoxal 5-phosphate + 0.0030965 Ubiquinone-8 + 0.0030965 Riboflavin + RNA transcription + 0.17946 L-serine + 0.0030965 Siroheme + 0.0030965 sulfate + 0.0030965 Spermidine + 0.001885 minor teichoic acid (acetylgalactosamine glucose phosphate, n=30) + 0.001806 teichuronic acid (GlcA + GalNac, 45 repeating unit) + 0.0030965 5,6,7,8-Tetrahydrofolate + 0.0030965 Thiamine diphosphate + 0.21107 L-threonine + 0.047202 L-tryptophan + 0.12068 L-tyrosine + 0.025011 Undecaprenyl diphosphate + 0.001806 UDP-D-glucuronate + 0.090832 UTP + 0.35223 L-valine + 0.0030965 Zinc → 0.025011 Peptidoglycan polymer (n-1 subunits) + 40 ADP + 0.0030965 apoprotein + Produced biomass + 0.0030965 Cobinamide + 0.0030965 5,6-Dimethylbenzimidazole + 40 H+ + 39.9969 phosphate + 0.48461 Diphosphate in the cytosol. bio1, no gene assigned.
- H+ + NADH + Riboflavin → NAD+ + Reduced riboflavin in the cytosol. flavin reductase (NAD) (EC 1.5.1.36, 1.5.1.41), encoded by BATR132_RS01065.
- Reduced ferredoxin + NADP+ ⇌ Oxidized ferredoxin + H+ + NADPH in the cytosol. ferredoxin oxidoreductase (EC 1.18.1.2), encoded by WP_010789819.1 or WP_003328055.1.
- Hydrogen [cytosol] + 2 H+ [cytosol] + Ubiquinone-8 [cytosol] → 2 H+ [extracellular space] + Ubiquinol-8 [cytosol]. hydrogenase (ubiquinone-8: 2 protons) (EC 1.12.99.6), encoded by unknown genes and (BATR132_RS14735 or BATR132_RS07765) and unknown genes.
- H+ + NADH + Ubiquinone-8 → NAD+ + Ubiquinol-8 in the cytosol. NADH dehydrogenase (ubiquinone-8 ) (EC 1.6.5.3), encoded by (BATR132_RS09915 or WP_013390645.1 or BATR132_RS09950 or WP_003327101.1 or BATR132_RS03105) or BATR132_RS08600.
- 2-Demethylmenaquinone 8 + H+ + NADH → 2-Demethylmenaquinol 8 + NAD+ in the cytosol. NADH dehydrogenase (demethylmenaquinone-8 & 0 protons) (EC 1.6.5.3), encoded by (BATR132_RS09915 or WP_013390645.1 or WP_003327101.1 or BATR132_RS03105 or BATR132_RS09950) or BATR132_RS08600.
- 2 H+ [cytosol] + Nitrate [cytosol] + Ubiquinol-8 [cytosol] → H2O [cytosol] + 2 H+ [extracellular space] + Nitrite [cytosol] + Ubiquinone-8 [cytosol]. Nitrate reductase (Ubiquinol-8) (EC 1.7.99.4), encoded by 723889.3.1218_1.peg or 723889.3.1219_2.peg or 723889.3.1220_4.peg or 723889.3.1221_3.peg.
- 5 H+ + 3 NADH + Nitrite → 2 H2O + 3 NAD+ + Ammonium in the cytosol. nitrite Reductase (NADH) (EC 1.7.1.15), encoded by 723889.3.2316_52.peg or 723889.3.2317_49.peg.
- 5 H+ + 3 NADPH + Nitrite → 2 H2O + 3 NADP+ + Ammonium in the cytosol. Nitrite reductase (NADP) (EC 1.7.1.4), encoded by 723889.3.2316_52.peg or 723889.3.2317_49.peg.
- Glycerol 3-phosphate + Chinone ⇌ Dihydroxyacetone phosphate + Hydroquinone in the cytosol. sn-glycerol 3-phosphate:quinone oxidoreductase, encoded by WP_004429747.1 or WP_003327831.1.
- 4 H+ [cytosol] + Menaquinol 8 [cytosol] + 0.5 O2 [cytosol] → H2O [cytosol] + 4 H+ [extracellular space] + Menaquinone 8 [cytosol]. Cytochrome oxidase, proton pump (Menaquinol) (EC 1.10.3.12), encoded by 723889.3.2586_5.peg or 723889.3.2587_6.peg or 723889.3.2588_7.peg or 723889.3.2589_8.peg.
- H+ + Menaquinone 8 + NADH → Menaquinol 8 + NAD+ in the cytosol. NADH dehydrogenase (menaquinone-8 & 0 protons) (EC 1.6.5.3), encoded by (BATR132_RS09950 or BATR132_RS03105 or WP_003327101.1 or WP_013390645.1 or BATR132_RS09915) or BATR132_RS08600.
- 2 H+ [cytosol] + Menaquinol 8 [cytosol] + 0.5 O2 [cytosol] → H2O [cytosol] + 2 H+ [extracellular space] + Menaquinone 8 [cytosol]. cytochrome oxidase bd (menaquinol-8: 2 protons) (EC 1.10.3.12), encoded by 723889.3.1643_17.peg or 723889.3.1644_19.peg or 723889.3.3132_19.peg or 723889.3.3133_17.peg.
- 2 H+ [cytosol] + Menaquinol 8 [cytosol] + Nitrate [cytosol] → H2O [cytosol] + 2 H+ [extracellular space] + Menaquinone 8 [cytosol] + Nitrite [cytosol]. Nitrate reductase (Menaquinol-8) (EC 1.7.99.4), encoded by 723889.3.1218_1.peg or 723889.3.1219_2.peg or 723889.3.1220_4.peg or 723889.3.1221_3.peg.

Genes: BATR132_RS06000, BATR132_RS06005, BATR132_RS06015, BATR132_RS06020, BATR132_RS05980, BATR132_RS06010, BATR132_RS12055, BATR132_RS12070, BATR132_RS12060, BATR132_RS12065, BATR132_RS02350, BATR132_RS02340, BATR132_RS02345, 723889.3.2586_5.peg, 723889.3.2587_6.peg, 723889.3.2588_7.peg, 723889.3.2589_8.peg, 723889.3.1643_17.peg, 723889.3.1644_19.peg, 723889.3.3132_19.peg, 723889.3.3133_17.peg, BATR132_RS05395, BATR132_RS05405, BATR132_RS05410, BATR132_RS05400, BATR132_RS04820, WP_013390448.1, BATR132_RS14775, BATR132_RS09485, BATR132_RS01065, WP_010789819.1, WP_003328055.1, BATR132_RS14735, BATR132_RS07765, BATR132_RS09950, BATR132_RS03105, WP_003327101.1, WP_013390645.1, BATR132_RS09915, BATR132_RS08600, 723889.3.1218_1.peg, 723889.3.1219_2.peg, 723889.3.1220_4.peg, 723889.3.1221_3.peg, 723889.3.2316_52.peg, 723889.3.2317_49.peg, WP_004429747.1, WP_003327831.1